One subsystem of GintestinalisAssemblageBGS (maureencarey/paradigm), a genome-scale metabolic model of an organism or community that the file does not name: 72 reactions and 27 genes.
The model file names no subsystems; reactions are grouped by the subsystem or pathway that their identifiers have in BiGG, VMH, KEGG or MetaCyc, so a group may be only a fragment of its pathway.

reaction | equation | compartment | EC | gene rule | PMID
5'-nucleotidase (dTMP) | DTMP + H2O → Phosphate + Thymidine | cytosol | 3.1.3.35, 3.1.3.89, 3.1.3.5 | GL50581_4332-t26_1-p1 | -
5'-nucleotidase (AMP) | AMP + H2O → Adenosine + Phosphate | cytosol | 3.1.3.5 | GL50581_3096-t26_1-p1 or GL50581_4332-t26_1-p1 | -
Adenosine kinase | Adenosine + ATP → ADP + AMP + H+ | cytosol | 2.7.1.20, 2.7.1.74 | GL50581_2190-t26_1-p1 or GL50581_4543-t26_1-p1 | -
Purine-nucleoside phosphorylase (Adenosine) | Adenosine + Phosphate → Adenine + Alpha-D-Ribose 1-phosphate | cytosol | 2.4.2.1 | GL50581_1357-t26_1-p1 | -
Adenine phosphoribosyltransferase | Adenine + 5-Phospho-alpha-D-ribose 1-diphosphate → AMP + Diphosphate | cytosol | 2.4.2.7, 2.4.2.8 | GL50581_2965-t26_1-p1 | -
Ribonucleoside-diphosphate reductase (ADP) (glutaredoxin) | ADP + Glutaredoxin (reduced) → DADP + Glutaredoxin (oxidized) + H2O | cytosol | - | GL50581_1225-t26_1-p1 | -
Nucleoside-diphosphate kinase (ATP:dADP) | ATP + DADP → ADP + DATP | cytosol | 2.7.4.6 | GL50581_2157-t26_1-p1 or GL50581_2190-t26_1-p1 or GL50581_3508-t26_1-p1 | -
Ribonucleoside-diphosphate reductase (GDP) (glutaredoxin) | GDP + Glutaredoxin (reduced) → DGDP + Glutaredoxin (oxidized) + H2O | cytosol | - | GL50581_1225-t26_1-p1 | -
Nucleoside-diphosphate kinase (ATP:dGDP) | ATP + DGDP → ADP + DGTP | cytosol | 2.7.4.6 | GL50581_2157-t26_1-p1 or GL50581_2190-t26_1-p1 or GL50581_3508-t26_1-p1 | -
Nucleoside triphosphate pyrophosphorylase (dgtp) | DGTP + H2O → DGMP + H+ + Diphosphate | cytosol | 3.6.1.9, 3.6.1.-, 3.6.1.19 | GL50581_1005-t26_1-p1 | -
5'-nucleotidase (dGMP) | DGMP + H2O → Deoxyguanosine + Phosphate | cytosol | 3.1.3.89, 3.1.3.5 | GL50581_4332-t26_1-p1 | -
Purine-nucleoside phosphorylase (Deoxyguanosine) | Deoxyguanosine + Phosphate → 2-Deoxy-D-ribose 1-phosphate + Guanine | cytosol | 2.4.2.4, 2.4.2.1 | GL50581_1357-t26_1-p1 | -
Deoxyguanylate kinase (dGMP:ATP) | ATP + DGMP → ADP + DGDP | cytosol | 2.7.4.13, 2.7.4.12, 2.7.4.8 | GL50581_386-t26_1-p1 or GL50581_435-t26_1-p1 | -
Ribonucleoside-diphosphate reductase (UDP) (glutaredoxin) | Glutaredoxin (reduced) + UDP → DUDP + Glutaredoxin (oxidized) + H2O | cytosol | - | GL50581_1225-t26_1-p1 | -
Nucleoside-diphosphate kinase (ATP:dUDP) | ATP + DUDP → ADP + DUTP | cytosol | 2.7.4.6 | GL50581_2157-t26_1-p1 or GL50581_2190-t26_1-p1 or GL50581_3508-t26_1-p1 | -
DUTP diphosphatase | DUTP + H2O → DUMP + H+ + Diphosphate | cytosol | 3.6.1.23, 3.6.1.9, 3.6.1.- | GL50581_1005-t26_1-p1 | -
5'-nucleotidase (dUMP) | DUMP + H2O → Deoxyuridine + Phosphate | cytosol | 3.1.3.89, 3.1.3.5 | GL50581_4332-t26_1-p1 | -
Deoxyuridine phosphorylase | Deoxyuridine + Phosphate → 2-Deoxy-D-ribose 1-phosphate + Uracil | cytosol | 2.4.2.4, 2.4.2.2, 2.4.2.1, 2.4.2.3 | GL50581_1357-t26_1-p1 | -
Uracil phosphoribosyltransferase | 5-Phospho-alpha-D-ribose 1-diphosphate + Uracil → Diphosphate + UMP | cytosol | 2.4.2.9 | GL50581_1116-t26_1-p1 | -
5'-nucleotidase (UMP) | H2O + UMP → Phosphate + Uridine | cytosol | 3.1.3.5 | GL50581_4332-t26_1-p1 | -
Uridine kinase  ATPUridine | ATP + Uridine → ADP + H+ + UMP | cytosol | 2.7.1.48, 2.7.1.213 | GL50581_1133-t26_1-p1 | -
UMP kinase | ATP + UMP → ADP + UDP | cytosol | 2.7.4.22, 2.7.4.14, 2.7.4.4 | GL50581_3933-t26_1-p1 | -
Uridine kinase (GTP:Uridine) | GTP + Uridine → GDP + H+ + UMP | cytosol | 2.7.1.48 | GL50581_1133-t26_1-p1 | -
Pyrimidine oxygenase | H+ + NADH + O2 + Uracil → NAD+ + Ureidoacrylate peracid | cytosol | - | - | -
Peroxyureidoacrylate hydrolase | H2O + Ureidoacrylate peracid → Carbamate + H+ + Peroxyaminoacrylate | cytosol | 3.5.1.110 | - | -
Carbamate deaminase | Carbamate + 2 H+ → CO2 + Ammonium | cytosol | 4.2.1.104, 3.5.1.110 | - | -
Peroxyaminoacrylate reductase | NADH + Peroxyaminoacrylate → 3-Aminoacrylate + H2O + NAD+ | cytosol | - | GL50581_4017-t26_1-p1 | -
3-aminoacrylate hydrolase | 3-Aminoacrylate + H2O + H+ → Malonate semialdehyde + Ammonium | cytosol | 3.5.1.- | - | -
Malonic semialdehyde reductase | H+ + Malonate semialdehyde + NADPH → 3-Hydroxypropanoate + NADP+ | cytosol | 1.1.1.298, 1.1.1.- | GL50581_1756-t26_1-p1 | -
Uridylate kinase (dUMP) | ATP + DUMP → ADP + DUDP | cytosol | 2.7.4.9, 2.7.4.13, 2.7.4.4 | GL50581_1764-t26_1-p1 or GL50581_3933-t26_1-p1 | -
Deoxyadenylate kinase | ATP + DAMP → ADP + DADP | cytosol | 2.7.4.11, 2.7.4.3, 2.7.4.13 | (GL50581_2190-t26_1-p1 and GL50581_2190-t26_1-p1) or GL50581_1597-t26_1-p1 or GL50581_2190-t26_1-p1 or GL50581_2698-t26_1-p1 | -
Nucleoside triphosphate pyrophosphorylase (ditp) | DITP(4-) + H2O → DIMP C10H12N4O7P + H+ + Diphosphate | cytosol | 3.6.1.66, 3.6.1.- | GL50581_1005-t26_1-p1 | -
Nucleoside triphosphate pyrophosphorylase (xtp) | H2O + XTP → H+ + Diphosphate + Xanthosine 5'-phosphate | cytosol | 3.6.1.66, 3.6.1.- | GL50581_1005-t26_1-p1 | -
5'-nucleotidase (XMP) | H2O + Xanthosine 5'-phosphate → Phosphate + Xanthosine | cytosol | 3.1.3.5 | GL50581_4332-t26_1-p1 | -
Purine-nucleoside phosphorylase (Xanthosine) | Phosphate + Xanthosine → Alpha-D-Ribose 1-phosphate + Xanthine | cytosol | 2.4.2.1, 2.4.2.- | GL50581_1357-t26_1-p1 | -
Purine-nucleoside phosphorylase (Deoxyinosine) | Deoxyinosine + Phosphate → 2-Deoxy-D-ribose 1-phosphate + Hypoxanthine | cytosol | 2.4.2.4, 2.4.2.1 | GL50581_1357-t26_1-p1 | -
Adentylate kinase (GTP) | AMP + GTP → ADP + GDP | cytosol | 2.7.4.10, 2.7.4.4 | GL50581_2190-t26_1-p1 | -
Ap4A synthetase | 2 ATP + H+ → P1,P4-Bis(5'-adenosyl) tetraphosphate + Diphosphate | cytosol | 2.7.7 | GL50581_2711-t26_1-p1 | -
Ap4A hydrolase | P1,P4-Bis(5'-adenosyl) tetraphosphate + H2O → 2 ADP + 2 H+ | cytosol | 3.6.1.41 | GL50581_1431-t26_1-p1 | -
DTMP kinase | ATP + DTMP → ADP + DTDP | cytosol | 2.7.4.9, 2.7.4.13, 2.7.4.12 | GL50581_1764-t26_1-p1 | -
Nucleoside-diphosphate kinase (ATP:dTDP) | ATP + DTDP → ADP + DTTP | cytosol | 2.7.4.6 | GL50581_2157-t26_1-p1 or GL50581_2190-t26_1-p1 or GL50581_3508-t26_1-p1 | -
Nucleoside-diphosphate kinase (ATP:GDP) | ATP + GDP → ADP + GTP | cytosol | 2.7.4.6 | GL50581_2157-t26_1-p1 or GL50581_2190-t26_1-p1 or GL50581_3508-t26_1-p1 | -
Nucleoside-diphosphate kinase (ATP:UDP) | ATP + UDP → ADP + UTP | cytosol | 2.7.4.6 | GL50581_2157-t26_1-p1 or GL50581_2190-t26_1-p1 or GL50581_3508-t26_1-p1 | -
Nucleoside triphosphate pyrophosphorylase (utp) | H2O + UTP → H+ + Diphosphate + UMP | cytosol | 3.6.1.8, 3.6.1.9 | GL50581_1005-t26_1-p1 | -
5'-nucleotidase (CMP) | CMP + H2O → Cytidine + Phosphate | cytosol | 3.1.3.91, 3.1.3.5 | GL50581_3096-t26_1-p1 or GL50581_4332-t26_1-p1 | -
Cytidine deaminase | Cytidine + H2O + H+ → Ammonium + Uridine | cytosol | 3.5.4.5 | GL50581_1228-t26_1-p1 | -
Cytidine kinase (GTP) | Cytidine + GTP → CMP + GDP + H+ | cytosol | 2.7.1.48, 2.7.1.213 | GL50581_1133-t26_1-p1 | -
5'-nucleotidase (dAMP) | DAMP + H2O → Deoxyadenosine + Phosphate | cytosol | 3.1.3.89, 3.1.3.5 | GL50581_4332-t26_1-p1 | -
Purine-nucleoside phosphorylase (Deoxyadenosine) | Deoxyadenosine + Phosphate → 2-Deoxy-D-ribose 1-phosphate + Adenine | cytosol | 2.4.2.1 | GL50581_1357-t26_1-p1 | -
3',5'-cyclic-nucleotide phosphodiesterase | CAMP + H2O → AMP + H+ | cytosol | 3.1.4.53, 3.1.4.17 | GL50581_303-t26_1-p1 | -
Purine-nucleoside phosphorylase (Guanosine) | Guanosine + Phosphate → Guanine + Alpha-D-Ribose 1-phosphate | cytosol | 2.4.2.1, 2.4.2.15 | GL50581_1357-t26_1-p1 | -
Adenylate kinase | AMP + ATP → 2 ADP | cytosol | 2.7.4.3 | GL50581_2190-t26_1-p1 or GL50581_2698-t26_1-p1 | -
Adentylate kinase (ITP) | AMP + ITP → ADP + IDP | cytosol | - | GL50581_2190-t26_1-p1 | -
ADPribose diphosphatase | ADPribose + H2O → AMP + 2 H+ + Alpha-D-Ribose 5-phosphate | cytosol | 3.6.1.13 | GL50581_1198-t26_1-p1 | -
Cytidylate kinase (CMP) | ATP + CMP → ADP + CDP | cytosol | 2.7.4.25, 2.7.4.14 | GL50581_3933-t26_1-p1 | -
Nucleoside-diphosphate kinase (ATP:CDP) | ATP + CDP → ADP + CTP | cytosol | 2.7.4.6 | GL50581_2157-t26_1-p1 or GL50581_2190-t26_1-p1 or GL50581_3508-t26_1-p1 | -
Ribonucleoside-diphosphate reductase (CDP) (glutaredoxin) | CDP + Glutaredoxin (reduced) → DCDP + Glutaredoxin (oxidized) + H2O | cytosol | - | GL50581_1225-t26_1-p1 | -
Nucleoside-diphosphate kinase (ATP:dCDP) | ATP + DCDP → ADP + DCTP | cytosol | 2.7.4.6 | GL50581_2157-t26_1-p1 or GL50581_2190-t26_1-p1 or GL50581_3508-t26_1-p1 | -
Pyruvate kinase(4) | CDP + H+ + Phosphoenolpyruvate → CTP + Pyruvate | cytosol | 2.7.1.40 | GL50581_3239-t26_1-p1 | -
Cytidylate kinase (dCMP) | ATP + DCMP → ADP + DCDP | cytosol | 2.7.4.25, 2.7.4.13, 2.7.4.14 | GL50581_3933-t26_1-p1 | -
5'-nucleotidase (dCMP) | DCMP + H2O → Deoxycytidine + Phosphate | cytosol | 3.1.3.89, 3.1.3.5 | GL50581_4332-t26_1-p1 | -
Deoxycytidine deaminase | Deoxycytidine + H2O + H+ → Deoxyuridine + Ammonium | cytosol | 3.5.4.5 | GL50581_1228-t26_1-p1 | -
Nucleoside triphosphate pyrophosphorylase (gtp) | GTP + H2O → GMP + H+ + Diphosphate | cytosol | 3.6.1.8, 3.6.1.9, 3.6.1.- | GL50581_1005-t26_1-p1 | -
Guanylate kinase (GMP:ATP) | ATP + GMP → ADP + GDP | cytosol | 2.7.4.8 | GL50581_386-t26_1-p1 or GL50581_435-t26_1-p1 | -
Nucleoside triphosphate pyrophosphorylase (itp) | H2O + ITP → H+ + IMP + Diphosphate | cytosol | 3.6.1.8, 3.6.1.9, 3.6.1.- | GL50581_1005-t26_1-p1 | -
5'-nucleotidase (IMP) | H2O + IMP → Inosine + Phosphate | cytosol | 3.1.3.99, 3.1.3.5 | GL50581_4332-t26_1-p1 | -
Purine-nucleoside phosphorylase (Inosine) | Inosine + Phosphate → Hypoxanthine + Alpha-D-Ribose 1-phosphate | cytosol | 2.4.2.1, 2.4.2.15 | GL50581_1357-t26_1-p1 | -
Pyruvate kinase(2) | H+ + Phosphoenolpyruvate + UDP → Pyruvate + UTP | cytosol | 2.7.1.40 | GL50581_3239-t26_1-p1 | -
Pyruvate kinase(3) | GDP + H+ + Phosphoenolpyruvate → GTP + Pyruvate | cytosol | 2.7.1.40 | GL50581_3239-t26_1-p1 | -
3',5'-cyclic-nucleotide phosphodiesterase | 3',5'-Cyclic GMP + H2O → GMP + H+ | cytosol | 3.1.4.35, 3.1.4.17 | - | -
CMP nucleosidase | CMP + H2O → Cytosine + Alpha-D-Ribose 5-phosphate | cytosol | 3.2.2.10 | - | -
Cytosine deaminase | Cytosine + H2O + H+ → Ammonium + Uracil | cytosol | 3.5.4.1 | GL50581_3152-t26_1-p1 | -

Subsystem: Nucleotide Salvage Pathway